PWY-8086-GS in an organism or community that the file does not name
Subsystem of output (mishakula-group/BioEMMA_article), a genome-scale metabolic model of an organism or community that the file does not name. It holds 15 reactions and 20 genes.

reaction | equation | compartment | EC | gene rule | PMID
rxn00248_c0: (S)-malate:NAD+ oxidoreductase | NAD + L-Malate <-> H+ + NADH + Oxaloacetate | cytosol | 1.1.1.37 | BJKHBEAE_03442 | -
rxn00499_c0: (S)-Lactate:NAD+ oxidoreductase | NAD + L-Lactate <-> H+ + Pyruvate + NADH | cytosol | 1.1.1.27 | BJKHBEAE_03323 or BJKHBEAE_03324 | -
rxn00602_c0: (R)-Methylmalonyl-CoA CoA-carbonylmutase | L-methylmalonyl-CoA <-> Succinyl-CoA | cytosol | 5.4.99.2 | BJKHBEAE_02378 | -
rxn09174_c0: Propanoyl-CoA: succinate CoA-transferase | Succinate + Propionyl-CoA <-> Succinyl-CoA + Propionate | cytosol | 2.8.3.27 | BJKHBEAE_02381 | -
rxn00799_c0: (S)-malate hydro-lyase (fumarate-forming) | L-Malate <-> H2O + Fumarate | cytosol | 4.2.1.2 | BJKHBEAE_00381 or BJKHBEAE_00382 or BJKHBEAE_01810 or BJKHBEAE_01828 or BJKHBEAE_02390 | -
rxn08527_c0: fumarate reductase | Fumarate + Menaquinol 8 -> Succinate + Menaquinone 8 | cytosol | 1.3.5.1 | (BJKHBEAE_01130 or BJKHBEAE_01844 or BJKHBEAE_01845 or BJKHBEAE_03643) and BJKHBEAE_01842 and BJKHBEAE_01843 | -
rxn09272_c0: fumarate reductase complex (i.e. FRD, involved in anaerobic respiration, repressed in aerobic respiration) | Succinate + Ubiquinone-8 -> Fumarate + Ubiquinol-8 | cytosol | 1.3.5.1 | (BJKHBEAE_01130 or BJKHBEAE_01844 or BJKHBEAE_01845 or BJKHBEAE_03643) and BJKHBEAE_01842 and BJKHBEAE_01843 | -
rxn08528_c0: fumarate reductase | Fumarate + 2-Demethylmenaquinol 8 -> Succinate + 2-Demethylmenaquinone 8 | cytosol | 1.3.5.1 | (BJKHBEAE_01130 or BJKHBEAE_01844 or BJKHBEAE_01845 or BJKHBEAE_03643) and BJKHBEAE_01842 and BJKHBEAE_01843 | -
rxn09417_c0: Succinic dehydrogenase | Succinate + Ubiquinone-6 -> Fumarate + Ubiquinol-6 | cytosol | 1.3.5.1 | (BJKHBEAE_01130 or BJKHBEAE_01844 or BJKHBEAE_01845 or BJKHBEAE_03643) and BJKHBEAE_01842 and BJKHBEAE_01843 | -
rxn10619_c0: fumarate reductase | Fumarate + Menaquinol6 -> Succinate + Menaquinone6 | cytosol | 1.3.5.1 | (BJKHBEAE_01130 or BJKHBEAE_01844 or BJKHBEAE_01845 or BJKHBEAE_03643) and BJKHBEAE_01842 and BJKHBEAE_01843 | -
rxn13706_c0: succinate dehydrogenase (menaquinol 7:0 proton) | Fumarate [cytosol] + mql7 [extracellular space] <-> Succinate [cytosol] + Menaquinone 7 [extracellular space] | several | 1.3.5.1 | (BJKHBEAE_01130 or BJKHBEAE_01844 or BJKHBEAE_01845 or BJKHBEAE_03643) and BJKHBEAE_01842 and BJKHBEAE_01843 | -
rxn13707_c0: succinate dehydrogenase (methylmenaquinol 7: 0proton) | Fumarate [cytosol] + methymenaquinol 7 [extracellular space] -> Succinate [cytosol] + methylmenaquinone 7 [extracellular space] | several | 1.3.5.1 | (BJKHBEAE_01130 or BJKHBEAE_01844 or BJKHBEAE_01845 or BJKHBEAE_03643) and BJKHBEAE_01842 and BJKHBEAE_01843 | -
rxn02228_c0: 3-Mercaptolactate:NAD+ oxidoreductase | NAD + 3-Mercaptolactate <-> H+ + NADH + Mercaptopyruvate | cytosol | 1.1.1.27 | BJKHBEAE_03323 or BJKHBEAE_03324 | -
rxn02459_c0: 3-(3,5-Diiodo-4-hydroxyphenyl)lactate:NAD+ oxidoreductase | NAD + 3-(3,5-Diiodo-4-hydroxyphenyl)lactate <-> H+ + NADH + 3,5-Diiodo-4-hydroxyphenylpyruvate | cytosol | 1.1.1.37 | BJKHBEAE_03442 | -
rxn15539_c0: methylmalonyl-CoA carboxy-lyase | H+ + L-methylmalonyl-CoA -> CO2 + Propionyl-CoA | cytosol | 4.1.1.9 | BJKHBEAE_00184 or BJKHBEAE_00287 or BJKHBEAE_01368 or BJKHBEAE_02380 | -

Genes: BJKHBEAE_03442, BJKHBEAE_03323, BJKHBEAE_03324, BJKHBEAE_02378, BJKHBEAE_00381, BJKHBEAE_00382, BJKHBEAE_01810, BJKHBEAE_01828, BJKHBEAE_02390, BJKHBEAE_01130, BJKHBEAE_01844, BJKHBEAE_01845, BJKHBEAE_03643, BJKHBEAE_01842, BJKHBEAE_01843, BJKHBEAE_02381, BJKHBEAE_00184, BJKHBEAE_00287, BJKHBEAE_01368, BJKHBEAE_02380